AGORA2 Salmonella enterica subsp enterica serovar Muenchen str 08 1125, a genome-scale metabolic model of Salmonella enterica subsp enterica serovar Muenchen str 08 1125: subsystems with one or two reactions

Polycyclic aromatic hydrocarbon degradation
1. Salicylate hydroxylase (EC 1.14.13.1) (1H2NPTH)
   1-Hydroxy-2-naphthoate + 2 H+ + NADH + O2 → 1,2-Naphthalenediol + CO2 + H2O + NAD+  (cytosol)
   Genes: WP_000150106.1
2. salicylate,NADH:oxygen oxidoreductase (1-hydroxylating, decarboxylating) (SALCACD), EC 1.14.13.1
   H+ + NADH + O2 + Salicylic acid, o-Hydroxybenzoic acid → Catechol + CO2 + H2O + NAD+  (cytosol)
   Genes: WP_000150106.1

Toluene degradation
1. (3S)-3-Hydroxyacyl-CoA:NAD+ oxidoreductase (3HACOAOR)
   (Hydroxymethylphenyl)succinyl-CoA + NAD+ ⇌ Benzoylsuccinyl-CoA + H+ + NADH  (cytosol)
   Genes: L098_RS04800 or L098_RS09500
2. 4-Carboxymethyl-4-methylbut-2-en-1,4-olide methylmutase (CMMBMM)
   4-Methylmuconolactone ⇌ 3-Methylmuconolactone  (cytosol)
   Genes: WP_000098736.1

Carbon fixation pathways in prokaryotes
1. 3-Hydroxypropionyl-CoA hydro-lyase (3HPCOAHL)
   3-hydroxypropanoyl-CoA(4-) ⇌ H2O + acryloyl-CoA(4-)  (cytosol)
   Genes: (L098_RS04800 or L098_RS09500) or (WP_021294105.1 or L098_RS20465)

alpha-Linolenic acid metabolism
1. 8-[(1R,2R)-3-oxo-2-{(Z)-pent-2-enyl}cyclopentyl]octanoate:NADP+ 4-oxidoreductase (3OPCPOOR)
   8-[(1R,2R)-3-Oxo-2-{(Z)-pent-2-enyl}cyclopentyl]octanoate + NADP+ ⇌ 9(S),13(S)-12-Oxo-PDA + H+ + NADPH  (cytosol)
   Genes: WP_023197890.1

Glycine, serine and threonine metabolism
1. 2-Aminobut-2-enoate aminohydrolase (spontaneous) (ABAH)
   2-Aminobut-2-enoate + H2O ⇌ 2-Oxobutanoate + Ammonium  (cytosol)
   Genes: L098_RS20800

Phosphonate and phosphinate metabolism
1. 2 aminoethylphosphonate pyruvate transaminase (AEPPT), EC 2.6.1.37
   (2-Aminoethyl)phosphonate + Pyruvate → L-alanine + Phosphonoacetaldehyde  (cytosol)
   Genes: L098_RS07315

Atrazine degradation
1. biuret amidohydrolase (BUAMDH)
   Biuret + H2O ⇌ Allophanate + Ammonium  (cytosol)
   Genes: WP_000114987.1 or L098_RS01615
2. Biuret amidohydrolase (BURTADH)
   Biuret + H2O + H+ ⇌ CO2 + Ammonium + Urea  (cytosol)
   Genes: WP_000114987.1 or L098_RS01615

Transport, extracellular
1. Benzamide diffusion extracellular to periplasm (BZAMtex)
   Benzamide [extracellular space] ⇌ Benzamide [periplasm]

Benzoate degradation
1. 1,2-dihydrodihydroxybenzoate dehydrogenase (BZDIOLDH), EC 1.3.1.25
   cis-1,2-dihydroxycyclohexa-3,5-diene-1-carboxylate + NAD+ → Catechol + CO2 + H+ + NADH  (cytosol)
   Genes: WP_000145522.1
2. 4-Carboxy-2-hydroxymuconate semialdehyde Hydrolase (CHMSAH)
   4-Carboxy-2-hydroxymuconate semialdehyde + H2O ⇌ 4-Carboxy-2-oxo-4-pentenoate + Formate + H+  (cytosol)
   Genes: L098_RS21310

C5-branched dibasic acid metabolism
1. (3S)-citryl-CoA oxaloacetate-lyase (acetyl-CoA-forming) (CCOAOAAL)
   (3S)-Citryl-CoA ⇌ Acetyl-CoA + H+ + Oxaloacetate  (cytosol)
   Genes: WP_000478656.1 or L098_RS15755

Oxidative phosphorylation
1. Cytochrome c peroxidase (CCP), EC 1.11.1.5
   2 Ferrocytochrome C + Hydrogen peroxide + 2 H+ → 2 Ferricytochrome c + 2 H2O  (cytosol)
   Genes: WP_000724476.1
2. Inorganic Diphosphatase (PPA), EC 3.6.1.1
   H2O + Diphosphate → H+ + 2 phosphate  (cytosol)
   Genes: (WP_000055079.1 or L098_RS03840) or WP_001231952.1

Biosynthesis of siderophore group nonribosomal peptides
1. isochorismatase (ICHORT), EC 3.3.2.1
   H2O + Isochorismate → 2,3-Dihydro-2,3-dihydroxybenzoate + Pyruvate  (cytosol)
   Genes: L098_RS18875 or WP_001007166.1
2. 2,3-dihydro-2,3-dihydroxybenzoate dehydrogenase (DHBD), EC 1.3.1.28
   2,3-Dihydro-2,3-dihydroxybenzoate + NAD+ ⇌ 2,3-Dihydroxybenzoate + H+ + NADH  (cytosol)
   Genes: L098_RS18880

tRNA Charging
1. glutamyl-tRNA reductase (GLUTRR), EC 1.2.1.70
   L-Glutamyl-tRNA(Glu) + H+ + NADPH → L-Glutamate 1-semialdehyde + NADP+ + tRNA (Glu)  (cytosol)
   Genes: L098_RS19870 or WP_000173208.1
2. Glutamyl-tRNA synthetase (GLUTRS), EC 6.1.1.17
   ATP + L-glutamate + tRNA (Glu) → AMP + L-Glutamyl-tRNA(Glu) + Diphosphate  (cytosol)
   Genes: L098_RS09295

Inorganic ion metabolism
1. Hg:NADP+ oxidoreductase (HGOR)
   Mercury + NADP+ ⇌ H+ + Hg2+ + NADPH  (cytosol)
   Genes: L098_RS21435

Xylene degradation
1. 2-Hydroxy-6-oxo-7-methylocta-2,4-dienoate acylhydrolase (HMODAH)
   2-Hydroxy-6-oxo-7-methylocta-2,4-dienoate + H2O ⇌ H+ + Isobutyrate, 2-Methylpropanoate + 2-Oxopent-4-enoate  (cytosol)
   Genes: L098_RS21310
2. 2-hydroxymuconic semi-aldehyde (m-xylene) (HMSALD)
   Acetate + H+ + 2-Oxopent-4-enoate ⇌ 2-Hydroxy-6-oxo-hept-2,4-dienoate + H2O  (cytosol)
   Genes: L098_RS21310

Arachidonic acid metabolism
1. Glutathione Peroxidase (HMR_0960), EC 1.11.1.9
   5(S)-HPETE(1-) + 2 Reduced glutathione → 5(S)-HETE + Oxidized glutathione + H2O  (cytosol)
   Genes: L098_RS15015 or WP_001181565.1

Histone phosphorylation
1. [Protein]-L-serine epimerase (LSERE)
   Protein serine ⇌ [Protein]-D-serine  (cytosol)
   Genes: WP_000201805.1 or L098_RS01090
2. ATP:protein-L-histidine N(pi)-phosphotransferase (PHPT)
   ATP + Protein histidine → ADP + H+ + Protein N-pros-phosphohistidine  (cytosol)
   Genes: L098_RS24230 or WP_000095689.1 or L098_RS09760 or WP_024153869.1

Limonene and pinene degradation
1. cis-2-Methyl-5-isopropylhexa-2,5-dienal dehydrogenase (MIPHDDH)
   cis-2-Methyl-5-isopropylhexa-2,5-dienal + H2O + NAD+ ⇌ cis-2-Methyl-5-isopropylhexa-2,5-dienoic acid + 2 H+ + NADH  (cytosol)
   Genes: L098_RS06605 or WP_023223052.1 or WP_001289141.1
2. trans-2-Methyl-5-isopropylhexa-2,5-dienal dehydrogenase (TMIPHDH)
   H2O + NAD+ + trans-2-Methyl-5-isopropylhexa-2,5-dienal ⇌ 2 H+ + NADH + trans-2-Methyl-5-isopropylhexa-2,5-dienoic acid  (cytosol)
   Genes: WP_023223052.1 or WP_001289141.1 or L098_RS06605

Alkaloid synthesis
1. N-Methylputrescine:Oxygen Oxidoreductase (Deaminating) (NMPTRCOX), EC 1.4.3.6
   N-methylputrescinium(2+) + O2 → 1-methylpyrrolinium + Hydrogen peroxide + Ammonium  (cytosol)
   Genes: WP_001094307.1

Chloroalkane and chloroalkene degradation
1. 3-Oxopropanoate hydro-lyase (OPHL)
   3-oxopropanoate ⇌ H2O + Propynoate  (cytosol)
   Genes: WP_000157764.1

D-Arginine and D-ornithine metabolism
1. Ornithine racemase (ORNR)
   Ornithine ⇌ D-ornithinium(1+)  (cytosol)
   Genes: L098_RS04800 or L098_RS09500

Oxalate metabolism
1. Oxalate:CoA ligase (AMP-forming) (OXACOAL), EC 6.2.1.8
   ATP + CoA + H+ + oxalate(2-) ⇌ AMP + oxalyl-CoA + Diphosphate  (cytosol)
   Genes: L098_RS21340 or WP_000153654.1

Cyanoamino acid metabolism
1. (Z)-phenylacetaldehyde-oxime hydro-lyase (PACALDOHL)
   (Z)-Phenylacetaldehyde oxime ⇌ Benzyl cyanide + H2O  (cytosol)
   Genes: WP_023197862.1 or L098_RS00345 or L098_RS19995

Aminophosphonate metabolism
1. phosphonoacetaldehyde hydrolase (PACTH), EC 3.11.1.1
   H2O + Phosphonoacetaldehyde → Acetaldehyde + phosphate  (cytosol)
   Genes: WP_021294516.1 or L098_RS07310

CoA catabolism
1. (R)-Pantetheine Amidohydrolase (PNTEH), EC 3.5.1.92
   H2O + pantetheine → cysteaminium + (R)-Pantothenate  (cytosol)
   Genes: WP_021294189.1 or L098_RS15175
2. ATP:Pantothenate 4-Phosphotransferase (r0679), EC 2.7.1.33
   N-[(R)-pantothenoyl]-L-cysteinate + ATP ⇌ N-((R)-4-Phosphopantothenoyl)-L-cysteine + ADP + H+  (cytosol)
   Genes: L098_RS02295

Lipoate metabolism
1. RE1944 (RE1944C), EC 2.3.1.65
   ATP + Lipoate ⇌ lipoyl-AMP(1-) + Diphosphate  (cytosol)
   Genes: L098_RS03025 or L098_RS03030

Phosphatidylinositol phosphate metabolism
1. RE3270C
   H2O + 1-phosphatidyl-1D-myo-inositol 3-phosphate(3-) ⇌ 1-phosphatidyl-1D-myo-inositol(1-) + phosphate  (cytosol)
   Genes: WP_000106856.1

Carbon fixation in photosynthetic organisms
1. Sedoheptulose 1,7-bisphosphate 1-phosphohydrolase (S17BPH)
   H2O + Sedoheptulose 1,7-bisphosphate → phosphate + Sedoheptulose 7-phosphate  (cytosol)
   Genes: L098_RS21540

Isoquinoline alkaloid biosynthesis
1. S-Adenosyl-L-methionine:unsaturated-phospholipid methyltransferase (SALMMT)
   S-Adenosyl-L-methionine + Phospholipid olefinic fatty acid ⇌ S-Adenosyl-L-homocysteine + H+ + Phospholipid methylene fatty acid  (cytosol)
   Genes: L098_RS04860

Bile acid synthesis
1. Alcohol Dehydrogenase Bile Acid Biosynthesis (r0739)
   NAD+ + 5beta-cholestane-3alpha,7alpha,26-triol ⇌ H+ + NADH + 3alpha,7alpha-dihydroxy-5beta-cholestan-26-al  (cytosol)
   Genes: WP_000864928.1 or WP_000152557.1 or L098_RS13795 or L098_RS03490 or L098_RS12870 or WP_020437909.1